One subsystem of R_intestinalis_L182 (cumbof/muODE), a genome-scale metabolic model of an organism or community that the file does not name: 43 reactions and 6 genes.

1. Succinyl-CoA:acetyl-CoA C-acyltransferase, EC 2.3.1.16, 2.3.1.9
   CoA + 3-Oxoadipyl-CoA → Acetyl-CoA + Succinyl-CoA  (cytosol)
   Genes: LR027880_1_613

2. Acetyl-CoA:acetyl-CoA C-acetyltransferase, EC 2.3.1.16, 2.3.1.9
   2 Acetyl-CoA ⇌ CoA + Acetoacetyl-CoA  (cytosol)
   Genes: LR027880_1_613

3. (S)-3-Hydroxybutanoyl-CoA:NAD+ oxidoreductase, EC 1.1.1.35
   NAD + (S)-3-Hydroxybutyryl-CoA ⇌ H+ + NADH + Acetoacetyl-CoA  (cytosol)
   Genes: LR027880_1_614

4. acetyl-CoA:propanoyl-CoA 2-C-acetyltransferase, EC 2.3.1.16, 2.3.1.9
   Acetyl-CoA + Propionyl-CoA ⇌ CoA + 2-Methylacetoacetyl-CoA  (cytosol)
   Genes: LR027880_1_613

5. butanoyl-CoA:acetyl-CoA C-butanoyltransferase, EC 2.3.1.16, 2.3.1.9
   Acetyl-CoA + Butyryl-CoA ⇌ CoA + 3-Oxohexanoyl-CoA  (cytosol)
   Genes: LR027880_1_613

6. (S)-Hydroxyhexanoyl-CoA:NAD+ oxidoreductase, EC 1.1.1.35
   NAD + (S)-Hydroxyhexanoyl-CoA ⇌ H+ + NADH + 3-Oxohexanoyl-CoA  (cytosol)
   Genes: LR027880_1_614

7. Octanoyl-CoA:acetyl-CoA C-acyltransferase, EC 2.3.1.16, 2.3.1.9
   Acetyl-CoA + Octanoyl-CoA ⇌ CoA + 3-Oxodecanoyl-CoA  (cytosol)
   Genes: LR027880_1_613

8. (S)-Hydroxydecanoyl-CoA:NAD+ oxidoreductase, EC 1.1.1.35
   NAD + (S)-Hydroxydecanoyl-CoA ⇌ H+ + NADH + 3-Oxodecanoyl-CoA  (cytosol)
   Genes: LR027880_1_614

9. myristoyl-CoA:acetylCoA C-myristoyltransferase, EC 2.3.1.16, 2.3.1.9
   Acetyl-CoA + Myristoyl-CoA ⇌ CoA + 3-Oxopalmitoyl-CoA  (cytosol)
   Genes: LR027880_1_613

10. (S)-3-Hydroxyhexadecanoyl-CoA:NAD+ oxidoreductase, EC 1.1.1.35
   NAD + (S)-3-Hydroxyhexadecanoyl-CoA ⇌ H+ + NADH + 3-Oxopalmitoyl-CoA  (cytosol)
   Genes: LR027880_1_614

11. Decanoyl-CoA:acetyl-CoA C-acyltransferase, EC 2.3.1.16, 2.3.1.9
   Acetyl-CoA + Decanoyl-CoA ⇌ CoA + 3-Oxododecanoyl-CoA  (cytosol)
   Genes: LR027880_1_613

12. (S)-3-Hydroxydodecanoyl-CoA:NAD+ oxidoreductase, EC 1.1.1.35
   NAD + (S)-3-Hydroxydodecanoyl-CoA ⇌ H+ + NADH + 3-Oxododecanoyl-CoA  (cytosol)
   Genes: LR027880_1_614

13. Hexanoyl-CoA:acetyl-CoA C-acyltransferase, EC 2.3.1.16, 2.3.1.9
   Acetyl-CoA + Hexanoyl-CoA ⇌ CoA + 3-Oxooctanoyl-CoA  (cytosol)
   Genes: LR027880_1_613

14. (S)-Hydroxyoctanoyl-CoA:NAD+ oxidoreductase, EC 1.1.1.35
   NAD + (S)-Hydroxyoctanoyl-CoA ⇌ H+ + NADH + 3-Oxooctanoyl-CoA  (cytosol)
   Genes: LR027880_1_614

15. rxn03796, EC 2.3.1.16, 2.3.1.9
   CoA + Benzoyl acetyl-CoA ⇌ H+ + Acetyl-CoA + Benzoyl-CoA  (cytosol)
   Genes: LR027880_1_613

16. Acyl-CoA:acetyl-CoA C-acyltransferase, EC 2.3.1.16, 2.3.1.9
   Acetyl-CoA + Acyl-CoA ⇌ CoA + 3-Oxoacyl-CoA  (cytosol)
   Genes: LR027880_1_613

17. (3S)-3-Hydroxyacyl-CoA:NAD+ oxidoreductase, EC 1.1.1.35
   NAD + (S)-3-Hydroxyacyl-CoA ⇌ H+ + NADH + 3-Oxoacyl-CoA  (cytosol)
   Genes: LR027880_1_614

18. Lauroyl-CoA:acetyl-CoA C-acyltransferase, EC 2.3.1.16, 2.3.1.9
   Acetyl-CoA + Lauroyl-CoA ⇌ CoA + 3-Oxotetradecanoyl-CoA  (cytosol)
   Genes: LR027880_1_613

19. (S)-3-Hydroxytetradecanoyl-CoA:NAD+ oxidoreductase, EC 1.1.1.35
   H+ + NADH + 3-Oxotetradecanoyl-CoA → NAD + (S)-3-Hydroxytetradecanoyl-CoA  (cytosol)
   Genes: LR027880_1_614

20. rxn07681, EC 2.3.1.16, 2.3.1.9
   Acetyl-CoA + OPC6-CoA ⇌ CoA + 3-Oxo-OPC8-CoA  (cytosol)
   Genes: LR027880_1_613

21. rxn07680, EC 1.1.1.35
   NAD + 3-Hydroxy-OPC8-CoA ⇌ H+ + NADH + 3-Oxo-OPC8-CoA  (cytosol)
   Genes: LR027880_1_614

22. rxn07685, EC 2.3.1.16, 2.3.1.9
   Acetyl-CoA + OPC4-CoA ⇌ CoA + 3-Oxo-OPC6-CoA  (cytosol)
   Genes: LR027880_1_613

23. rxn07684, EC 1.1.1.35
   NAD + 3-Hydroxy-OPC6-CoA ⇌ H+ + NADH + 3-Oxo-OPC6-CoA  (cytosol)
   Genes: LR027880_1_614

24. rxn07689, EC 2.3.1.16, 2.3.1.9
   Acetyl-CoA + (+)-7-Isojasmonic acid CoA ⇌ CoA + 3-Oxo-OPC4-CoA  (cytosol)
   Genes: LR027880_1_613

25. rxn07688, EC 1.1.1.35
   NAD + 3-Hydroxy-OPC4-CoA ⇌ H+ + NADH + 3-Oxo-OPC4-CoA  (cytosol)
   Genes: LR027880_1_614

26. rxn07727, EC 2.3.1.16, 2.3.1.9
   Acetyl-CoA + (4Z,7Z,10Z,13Z,16Z,19Z)-Docosahexaenoyl-CoA ⇌ CoA + (6Z,9Z,12Z,15Z,18Z,21Z)-3-Oxotetracosahexa-6,9,12,15,18,21-enoyl-CoA  (cytosol)
   Genes: LR027880_1_613

27. rxn07743, EC 2.3.1.16, 2.3.1.9
   Acetyl-CoA + (4Z,7Z,10Z,13Z,16Z)-Docosapentaenoyl-CoA ⇌ CoA + (6Z,9Z,12Z,15Z,18Z)-3-Oxotetracosapenta-6,9,12,15,18-enoyl-CoA  (cytosol)
   Genes: LR027880_1_613

28. 7-methyl-3-oxo-6-octenoyl-CoA:acetyl-CoA C-acyltransferase, EC 2.3.1.16, 2.3.1.9
   CoA + 7-Methyl-3-oxo-6-octenoyl-CoA ⇌ Acetyl-CoA + 5-Methylhex-4-enoyl-CoA  (cytosol)
   Genes: LR027880_1_613

29. 3-methylcrotonyl-CoA:acetyl-CoA C-acyltransferase, EC 2.3.1.16, 2.3.1.9
   CoA + 5-Methyl-3-oxo-4-hexenoyl-CoA ⇌ H+ + Acetyl-CoA + Dimethylacryloyl-CoA  (cytosol)
   Genes: LR027880_1_613

30. (S)-3-Hydroxybutanoyl-CoA hydro-lyase, EC 4.2.1.55
   (S)-3-Hydroxybutyryl-CoA ⇌ H2O + Crotonyl-CoA  (cytosol)
   Genes: LR027880_1_3159

31. (3R)-3-Hydroxybutanoyl-CoA hydro-lyase, EC 4.2.1.55
   (R)-3-Hydroxybutanoyl-CoA ⇌ H2O + Crotonyl-CoA  (cytosol)
   Genes: LR027880_1_3159

32. rxn03874, EC 4.2.1.55
   H2O + H+ + Crotonyl-CoA ⇌ 3-Hydroxybutanoyl-CoA  (cytosol)
   Genes: LR027880_1_3159

33. rxn02527, EC 1.1.1.-
   H+ + NADH + Butanal ⇌ NAD + n-Butanol  (cytosol)
   Genes: LR027880_1_1262 or LR027880_1_2619 or LR027880_1_2623

34. 3alpha,7alpha,24-trihydroxy-5beta-cholestanoyl-CoA:NAD+ oxidoreductase, EC 1.1.1.35
   NAD + 3alpha,7alpha,24-Trihydroxy-5beta-cholestanoyl-CoA ⇌ H+ + NADH + 3alpha,7alpha-Dihydroxy-5beta-24-oxocholestanoyl-CoA  (cytosol)
   Genes: LR027880_1_614

35. acetyl-CoA C-acyltransferase, putative / 3-ketoacyl-CoA thiolase, putative, EC 2.3.1.16, 2.3.1.9
   CoA + 3alpha,7alpha-Dihydroxy-5beta-24-oxocholestanoyl-CoA → Propionyl-CoA + Chenodeoxyglycocholoyl-CoA  (cytosol)
   Genes: LR027880_1_613

36. 3alpha,7alpha,12alpha,24-tetrahydroxy-5beta-cholestanoyl-CoA:NAD+ oxidoreductase, EC 1.1.1.35
   NAD + 3alpha,7alpha,12alpha,24-Tetrahydroxy-5beta-cholestanoyl-CoA ⇌ H+ + NADH + 3alpha,7alpha,12alpha-Trihydroxy-5beta-24-oxocholestanoyl-CoA  (cytosol)
   Genes: LR027880_1_614

37. 3alpha,7alpha,12alpha,24-tetrahydroxy-5beta-cholestanoyl-CoA:NAD+ oxidoreductase, EC 1.1.1.35
   NAD + (24R,25R)-3alpha,7alpha,12alpha,24-Tetrahydroxy-5beta-cholestan-26- oyl-CoA ⇌ H+ + NADH + 3alpha,7alpha,12alpha-Trihydroxy-5beta-24-oxocholestanoyl-CoA  (cytosol)
   Genes: LR027880_1_614

38. (3S)-3-Hydroxyacyl-CoA:NAD+ oxidoreductase, EC 1.1.1.35
   NAD + (Hydroxymethylphenyl)succinyl-CoA ⇌ H+ + NADH + Benzoylsuccinyl-CoA  (cytosol)
   Genes: LR027880_1_614

39. (S)-3-hydroxyacyl-CoA:NAD+ oxidoreductase, EC 1.1.1.35
   H+ + NADH + 3-Oxoadipyl-CoA → NAD + (3S)-3-Hydroxyadipyl-CoA  (cytosol)
   Genes: LR027880_1_614

40. 3-hydroxy-5-methylhex-4-enoyl-CoA:NAD+ oxidoreductase, EC 1.1.1.35
   NAD + 3-Hydroxy-5-methylhex-4-enoyl-CoA ⇌ H+ + NADH + 5-Methyl-3-oxo-4-hexenoyl-CoA  (cytosol)
   Genes: LR027880_1_614

41. 3-hydroxyacyl-CoA dehydrogenase (3-oxooctadecanoyl-CoA), EC 1.1.1.35
   NAD + (S)-3-Hydroxyoctadecanoyl-CoA → H+ + NADH + 3-Oxostearoyl-CoA  (cytosol)
   Genes: LR027880_1_614

42. 3-ketoacyl-CoA thiolase, EC 2.3.1.16, 2.3.1.9
   CoA + 3-Oxostearoyl-CoA → H+ + Acetyl-CoA + Palmitoyl-CoA  (cytosol)
   Genes: LR027880_1_613

43. 3-Hydroxy-2-methylpropanoate:NAD+ oxidoreductase, EC 1.1.1.35
   NAD + (2R)-3-hydroxy-2-methylpropanoate ⇌ H+ + NADH + (2S)-2-methyl-3-oxopropanoate  (cytosol)
   Genes: LR027880_1_614

Genes: LR027880_1_613, LR027880_1_614, LR027880_1_3159, LR027880_1_1262, LR027880_1_2619, LR027880_1_2623

Subsystem: pyruvate fermentation to butanol II (engineered)